AGORA2 Propionibacterium avidum 44067: Biotin metabolism
Organism: Propionibacterium avidum 44067
6 reactions and 5 genes.
Reactions are grouped by the subsystem they have in other AGORA2 strains.

1. 8-amino-7-oxononanoate synthase, EC 2.3.1.47
   L-alanine + H+ + Pimeloyl-CoA <=> 8-Amino-7-oxononanoate + CO2 + CoA  (cytoplasm)

2. adenosylmethionine-8-amino-7-oxononanoate transaminase, EC 2.6.1.62
   8-Amino-7-oxononanoate + S-Adenosyl-L-methionine <=> S-Adenosyl-4-methylthio-2-oxobutanoate + 7,8-Diaminononanoate  (cytoplasm)
   Genes: 1170318.3.1269.peg

3. dethiobiotin synthase, EC 6.3.3.3
   ATP + CO2 + 7,8-Diaminononanoate => ADP + Dethiobiotin + 3 H+ + phosphate  (cytoplasm)
   Genes: 1170318.3.1268.peg

4. Biotin synthase, EC 2.8.1.6
   S-Adenosyl-L-methionine + Dethiobiotin + Sulfur => Biotin + 5-Deoxyadenosine + H+ + L-methionine  (cytoplasm)
   Genes: 1170318.3.833.peg

5. 8-amino-7-oxononanoate synthase (pimeloyl-ACP), EC 2.3.1.47
   L-alanine + H+ + Pimeloyl-ACP <=> 8-Amino-7-oxononanoate + acyl carrier protein + CO2  (cytoplasm)
   Genes: 1170318.3.peg.339

6. biotin-carboxyl-carrier-protein:carbon-dioxide ligase (ADP-forming)
   Holocarboxylase (biotin covalent bound to Lys residue of apoC) + ATP + Bicarbonate => ADP + Carboxybiotin-carboxyl-carrier protein + H+ + phosphate  (cytoplasm)
   Genes: unknown gene and g.30858.CDS.743 and unknown gene and g.30858.CDS.743

Genes: 1170318.3.1269.peg, 1170318.3.peg.339, g.30858.CDS.743, 1170318.3.833.peg, 1170318.3.1268.peg